AGORA2 Blautia nov ERR2230071: Glycine, serine, alanine, and threonine metabolism
Organism: Blautia nov ERR2230071
12 reactions and 15 genes.

- L-aspartate + ATP -> 4-Phospho-L-aspartate + ADP in the cytosol. aspartate kinase, irreversible, encoded by ERR2230071.contigs.RAST.CDS.1065 or ERR2230071.contigs.RAST.CDS.3155.
- L-Aspartate 4-semialdehyde + Nicotinamide adenine dinucleotide phosphate + hydrogenphosphate <-> 4-Phospho-L-aspartate + proton + Nicotinamide adenine dinucleotide phosphate - reduced in the cytosol. aspartate-semialdehyde dehydrogenase (EC 1.2.1.11), encoded by ERR2230071.contigs.RAST.CDS.2152.
- L-homoserine + Nicotinamide adenine dinucleotide <-> L-Aspartate 4-semialdehyde + proton + Nicotinamide adenine dinucleotide - reduced in the cytosol. homoserine dehydrogenase (NADH) (EC 1.1.1.3), encoded by ERR2230071.contigs.RAST.CDS.3154 or ERR2230071.contigs.RAST.CDS.3375.
- L-homoserine + Nicotinamide adenine dinucleotide phosphate <-> L-Aspartate 4-semialdehyde + proton + Nicotinamide adenine dinucleotide phosphate - reduced in the cytosol. homoserine dehydrogenase (NADPH) (EC 1.1.1.3), encoded by ERR2230071.contigs.RAST.CDS.3375 or ERR2230071.contigs.RAST.CDS.3154.
- ATP + L-homoserine -> ADP + proton + O-phosphonato-L-homoserine(2-) in the cytosol. homoserine kinase (EC 2.7.1.39), encoded by ERR2230071.contigs.RAST.CDS.1748.
- Water + O-phosphonato-L-homoserine(2-) -> hydrogenphosphate + L-threonine in the cytosol. Threonine Synthase (EC 4.2.3.1), encoded by ERR2230071.contigs.RAST.CDS.2757.
- L-threonine -> Acetaldehyde + Glycine in the cytosol. Threonine aldolase, encoded by ERR2230071.contigs.RAST.CDS.4290.
- Nicotinamide adenine dinucleotide + L-threonine -> L-2-amino-3-oxobutanoic acid + proton + Nicotinamide adenine dinucleotide - reduced in the cytosol. L-threonine dehydrogenase (EC 1.1.1.103), encoded by ERR2230071.contigs.RAST.CDS.2039.
- L-threonine -> 2-Oxobutanoate + Ammonium in the cytosol. L-Threonine Deaminase (EC 4.3.1.19), encoded by ERR2230071.contigs.RAST.CDS.2509.
- 3-Phospho-D-glycerate + Nicotinamide adenine dinucleotide <-> 3-phosphonatooxypyruvate(3-) + proton + Nicotinamide adenine dinucleotide - reduced in the cytosol. 3-Phospho-D-glycerateNAD+ 2-oxidoreductase (EC 1.1.1.95), encoded by ERR2230071.contigs.RAST.CDS.2778 or ERR2230071.contigs.RAST.CDS.1227 or ERR2230071.contigs.RAST.CDS.3105.
- 3-phosphonatooxypyruvate(3-) + L-glutamate -> 2-Oxoglutarate + O-Phospho-L-serine in the cytosol. Phosphoserine Transaminase (EC 2.6.1.52), encoded by ERR2230071.contigs.RAST.CDS.2779.
- Water + O-Phospho-L-serine -> hydrogenphosphate + L-serine in the cytosol. Phosphoserine Phosphatase (L-Serine) (EC 3.1.3.3), encoded by ERR2230071.contigs.RAST.CDS.2487.